820.5511 (emmamglass/PATHGENN): Selenocompound metabolism
Organism: Bacteroides uniformis
6 reactions and 25 genes.
The model file names no subsystems; reactions are grouped by the subsystem or pathway that their identifiers have in BiGG, VMH, KEGG or MetaCyc, so a group may be only a fragment of its pathway.
The model names genes by KEGG entries, such as myn:MyAD_13165. These are probably homologs, not this organism's own genes.

- Selenite + 3 NADPH + 4 H+ ⇌ Selenide + 3 H2O + 3 NADP in the cytosol. Hydrogen selenide:NADP+ oxidoreductase (EC 1.8.1.-, 1.8.1.9), encoded by myn:MyAD_13165 or mkr:MKOR_10210 or tfa:BW733_11380 or sfu:Sfum_3874 or git:C6V83_10585 or bun:Bun01g_36510.
- H2O + ATP + Selenide ⇌ Selenophosphate + Phosphate + AMP + H+ in the cytosol. Selenide,Water Dikinase (EC 2.7.9.3), encoded by nii:Nit79A3_0514 or bmed:GYM46_14115.
- Methylselenic acid + 2 NADPH + 3 H+ ⇌ Methaneselenol + 2 H2O + 2 NADP in the cytosol. methaneselenol:NADP+ oxidoreductase (EC 1.8.1.9), encoded by myn:MyAD_13165 or mkr:MKOR_10210 or tfa:BW733_11380 or sfu:Sfum_3874 or git:C6V83_10585 or bun:Bun01g_36510.
- Selenate + ATP ⇌ Adenylylselenate + PPi in the cytosol. ATP:selenate adenylyltransferase (EC 2.7.7.4), encoded by thap:FNC98_04310 or kna:B0W47_02390 or bbt:BBta_6984 or aol:S58_11700 or nwi:Nwi_2764 or bun:Bun01g_21960 or bun:Bun01g_21970 or aar:Acear_2132 or fte:Fluta_3921 or apb:SAR116_1532 or nio:NITINOP_1277.
- Selenocystathionine + H2O ⇌ Selenohomocysteine + NH3 + Pyruvate in the cytosol. Selenocystathionine L-homocysteine-lyase (deaminating) (EC 4.4.1.8), encoded by bun:Bun01g_24980 or bun:Bun01g_16370.
- 5-Methyltetrahydropteroyltri-L-glutamate + Selenohomocysteine ⇌ Tetrahydropteroyltri-L-glutamate + Selenomethionine in the cytosol. 5-methyltetrahydropteroyltri-L-glutamate:L-selenohomocysteine Se-methyltransferase (EC 2.1.1.13, 2.1.1.14), encoded by parc:CI960_12965 or bun:Bun01g_29750 or daa:AKL17_2636 or bun:Bun01g_35560.

Genes: myn:MyAD_13165, mkr:MKOR_10210, tfa:BW733_11380, sfu:Sfum_3874, git:C6V83_10585, bun:Bun01g_36510, thap:FNC98_04310, kna:B0W47_02390, bbt:BBta_6984, aol:S58_11700, nwi:Nwi_2764, bun:Bun01g_21960, bun:Bun01g_21970, aar:Acear_2132, fte:Fluta_3921, apb:SAR116_1532, nio:NITINOP_1277, nii:Nit79A3_0514, bmed:GYM46_14115, bun:Bun01g_24980, bun:Bun01g_16370, parc:CI960_12965, bun:Bun01g_29750, daa:AKL17_2636, bun:Bun01g_35560